One subsystem of AGORA2 Staphylococcus aureus subsp aureus IS K, a genome-scale metabolic model of Staphylococcus aureus subsp aureus IS K, version 2.01: 9 reactions and 7 genes.

- Acetyl-CoA + Butanoyl-CoA <-> 3-Oxohexanoyl-CoA + CoA in the cytosol. acetyl-CoA C-acyltransferase (butanoyl-CoA) (r) (EC 2.3.1.16), encoded by (ISK_RS09600 or ISK_RS09730) or (ISK_RS09600 or ISK_RS09730).
- Acetyl-CoA + Hexanoyl-CoA (n-C6:0CoA) <-> 3-Oxooctanoyl-CoA + CoA in the cytosol. acetyl-CoA C-acyltransferase (hexanoyl-CoA) (r) (EC 2.3.1.16), encoded by ISK_RS09730 or ISK_RS09600.
- Acetyl-CoA + Octanoyl-CoA (n-C8:0CoA) <-> 3-Oxodecanoyl-CoA + CoA in the cytosol. acetyl-CoA C-acyltransferase (octanoyl-CoA) (r) (EC 2.3.1.16), encoded by ISK_RS09730 or ISK_RS09600.
- Acetyl-CoA + Decanoyl-CoA (n-C10:0CoA) <-> 3-Oxododecanoyl-CoA + CoA in the cytosol. acetyl-CoA C-acyltransferase (decanoyl-CoA) (r) (EC 2.3.1.16), encoded by ISK_RS09730 or ISK_RS09600.
- Acetyl-CoA + Dodecanoyl-CoA (n-C12:0CoA) <-> 3-Oxotetradecanoyl-CoA + CoA in the cytosol. acetyl-CoA C-acyltransferase (dodecanoyl-CoA) (r) (EC 2.3.1.16), encoded by ISK_RS09730 or ISK_RS09600.
- Acetyl-CoA + Tetradecanoyl-CoA (n-C14:0CoA) <-> 3-oxopalmitoyl-CoA(4-) + CoA in the cytosol. acetyl-CoA C-acyltransferase (tetradecanoyl-CoA) (r) (EC 2.3.1.16), encoded by ISK_RS09600 or ISK_RS09730.
- Acetyl-CoA + ATP + Bicarbonate -> ADP + H+ + Malonyl-CoA + phosphate in the cytosol. Acetyl Coenzyme A Carboxylase (EC 6.4.1.2), encoded by ISK_RS04795 or ISK_RS04790.
- acyl carrier protein + Malonyl-CoA <-> CoA + Malonyl-[acyl-carrier protein] in the cytosol. Malonyl Coenzyme A-Acp Transacylase (EC 2.3.1.85), encoded by ISK_RS01700.
- acyl carrier protein + Acetyl-CoA <-> Acetyl-ACP + CoA in the cytosol. Acetyl Coenzyme A Acp Transacylase (EC 2.3.1.38), encoded by ISK_RS07545 and ISK_RS07550.

Subsystem: Fatty acid oxidation